SGB_010 (petemeng/metagenomics-best-practices): L-aspartate degradation I
Organism: an organism or community that the file does not name
7 reactions and 3 genes.

- 2-Oxoglutarate + L-Aspartate <=> L-Glutamate + Oxaloacetate in the cytosol. L-Aspartate:2-oxoglutarate aminotransferase (EC 2.6.1.1), encoded by SGB_010__k141_30050_31 or SGB_010__k141_4887_92 or SGB_010__k141_57727_62.
- 2-Oxoglutarate + L-Phenylalanine <=> L-Glutamate + Phenylpyruvate in the cytosol. L-Phenylalanine:2-oxoglutarate aminotransferase (EC 2.6.1.1), encoded by SGB_010__k141_30050_31 or SGB_010__k141_4887_92 or SGB_010__k141_57727_62.
- 2-Oxoglutarate + L-Tyrosine <=> L-Glutamate + p-hydroxyphenylpyruvate in the cytosol. L-Tyrosine:2-oxoglutarate aminotransferase (EC 2.6.1.1), encoded by SGB_010__k141_30050_31 or SGB_010__k141_4887_92 or SGB_010__k141_57727_62.
- 2-Oxoglutarate + L-Cysteine <=> L-Glutamate + Mercaptopyruvate in the cytosol. L-Cysteine:2-oxoglutarate aminotransferase (EC 2.6.1.1), encoded by SGB_010__k141_30050_31 or SGB_010__k141_4887_92 or SGB_010__k141_57727_62.
- 2-Oxoglutarate + L-Cysteate <=> L-Glutamate + 3-Sulfopyruvate in the cytosol. L-Cysteate:2-oxoglutarate aminotransferase (EC 2.6.1.1), encoded by SGB_010__k141_30050_31 or SGB_010__k141_4887_92 or SGB_010__k141_57727_62.
- 2-Oxoglutarate + 3-Sulfinoalanine <=> L-Glutamate + 3-Sulfinopyruvate in the cytosol. 3-Sulfino-L-alanine:2-oxoglutarate aminotransferase (EC 2.6.1.1), encoded by SGB_010__k141_30050_31 or SGB_010__k141_4887_92 or SGB_010__k141_57727_62.
- 2-Oxoglutarate + (2S,4R)-2-amino-4-hydroxypentanedioate <=> L-Glutamate + (2R)-2-hydroxy-4-oxopentanedioate in the cytosol. L-erythro-4-Hydroxyglutamate:2-oxoglutarate aminotransferase (EC 2.6.1.1), encoded by SGB_010__k141_30050_31 or SGB_010__k141_4887_92 or SGB_010__k141_57727_62.